GCA_001314995.1 (dienerlab/2026_strain_course): salinosporamide A biosynthesis
Organism: an organism or community that the file does not name
12 reactions and 3 genes.

reaction | equation | compartment | EC | gene rule | PMID
Adenosine:phosphate alpha-D-ribosyltransferase | Phosphate + Adenosine <=> Adenine + Ribose 1-phosphate | cytosol | 2.4.2.1 | CP012938_1_2407 or CP012938_1_4565 | -
Deoxyadenosine:orthophosphate ribosyltransferase | Phosphate + Deoxyadenosine <=> Adenine + deoxyribose-1-phosphate | cytosol | 2.4.2.1 | CP012938_1_2407 or CP012938_1_4565 | -
Deoxyguanosine:orthophosphate ribosyltransferase | Phosphate + Deoxyguanosine <=> Guanine + deoxyribose-1-phosphate | cytosol | 2.4.2.1 | CP012938_1_2407 or CP012938_1_4565 | -
guanosine:phosphate alpha-D-ribosyltransferase | Phosphate + Guanosine <=> Ribose 1-phosphate + Guanine | cytosol | 2.4.2.1 | CP012938_1_2407 or CP012938_1_4565 | -
inosine:phosphate alpha-D-ribosyltransferase | Phosphate + Inosine <=> Ribose 1-phosphate + HYXN | cytosol | 2.4.2.1 | CP012938_1_2407 or CP012938_1_4565 | -
Deoxyinosine:orthophosphate ribosyltransferase | Phosphate + Deoxyinosine <=> HYXN + deoxyribose-1-phosphate | cytosol | 2.4.2.1 | CP012938_1_2407 or CP012938_1_4565 | -
deoxyuridine:orthophosphate 2-deoxy-D-ribosyltransferase | Phosphate + Deoxyuridine <=> Uracil + deoxyribose-1-phosphate | cytosol | 2.4.2.1 | CP012938_1_2407 or CP012938_1_4565 | -
purine-nucleoside:phosphate ribosyltransferase | Phosphate + Nebularine <=> Ribose 1-phosphate + Purine | cytosol | 2.4.2.1 | CP012938_1_2407 or CP012938_1_4565 | -
Chorismate pyruvatemutase | Chorismate => Prephenate | cytosol | 5.4.99.5 | CP012938_1_3977 | -
N-Ribosylnicotinamide:orthophosphate ribosyltransferase | Phosphate + N-Ribosylnicotinamide => H+ + Ribose 1-phosphate + Nicotinamide | cytosol | 2.4.2.1 | CP012938_1_2407 or CP012938_1_4565 | -
Nicotinate D-ribonucleoside:orthophosphate ribosyltransferase | Phosphate + Nicotinate D-ribonucleoside => H+ + Ribose 1-phosphate + Niacin | cytosol | 2.4.2.1 | CP012938_1_2407 or CP012938_1_4565 | -
Xanthosine:orthophosphate ribosyltransferase | Phosphate + Xanthosine => Ribose 1-phosphate + XAN | cytosol | 2.4.2.1 | CP012938_1_2407 or CP012938_1_4565 | -